One subsystem of AGORA 1.03 Dermacoccus nishinomiyaensis, a genome-scale metabolic model of Dermacoccus nishinomiyaensis: 3 reactions and 2 genes.

- CO2 + H2O <-> H+ + Bicarbonate in the cytosol. Carboxylic Acid Dissociation, encoded by g.244937.CDS.126.
- H2O + triphosphate(5-) -> H+ + phosphate + Diphosphate in the cytosol. Inorganic Triphosphatase (EC 3.6.1.25), no gene assigned.
- Hydrogen peroxide + methanol -> formaldehyde + 2 H2O in the cytosol. Peroxidase (Multiple Substrates) (EC 1.11.1.21, 1.11.1.6, 1.11.1.7), encoded by g.244937.CDS.180.

Genes: g.244937.CDS.126, g.244937.CDS.180

Subsystem: Miscellaneous